EMBL GEMs Staphylococcus saprophyticus subsp saprophyticus ATCC 15305, a genome-scale metabolic model of Staphylococcus saprophyticus subsp saprophyticus ATCC 15305: subsystems with one or two reactions
The model file names no subsystems; reactions are grouped by the subsystem or pathway that their identifiers have in BiGG, VMH, KEGG or MetaCyc, so a group may be only a fragment of its pathway.

Aromatic Compounds Degradation, B Ketoadipate pathway
- Succinyl-CoA + 3-Oxoadipate → 3-Oxoadipyl-CoA + Succinate in the cytosol. 3-oxoadipate CoA-transferase (EC 2.8.3.6), no gene assigned.

Benzoate degradation
- CoA + 3-Oxoadipyl-CoA → Acetyl-CoA + Succinyl-CoA in the cytosol. 3-oxoadipyl-CoA thiolase (EC 2.3.1.174), encoded by WP_002482281.1.

Carbohydrate Metabolism
- (S)-2-Acetolactate + H+ → CO2 + R Acetoin in the cytosol. Acetolactate decarboxylase (EC 4.1.1.5), encoded by WP_011302084.1.

Pyruvate Met
- Acetyl phosphate + H2O → Acetate + H+ + Phosphate in the cytosol. Acylphosphatase (2) (EC 3.6.1.7), encoded by WP_011303127.1.

Nucleotides and nucleic acids
- ATP + Deoxycytidine → ADP + DCMP + H+ in the cytosol. Deoxycytidine kinase (EC 2.7.1.145, 2.7.1.213, 2.7.1.74), encoded by WP_011303790.1.
- ATP + Deoxyinosine → ADP + DIMP in the cytosol. Deoxyinosine kinase, encoded by WP_002484098.1.

Nucleotides
- DAMP + DATP ⇌ 2 DADP in the cytosol. Adenylate kinase (d form), encoded by WP_011302604.1.
- ATP + H+ + Sulfate → Adenosine 5'-phosphosulfate + Diphosphate in the cytosol. Sulfate adenylyltransferase (EC 2.7.7.4), encoded by WP_011303993.1.

Stickland Reaction
- 2-Oxoglutarate + D-Alanine ⇌ D-Glutamate + Pyruvate in the cytosol. D-alanine transaminase (EC 2.6.1.21), encoded by WP_011302863.1.

Glycerolipid metabolism
- D-Glyceraldehyde + H+ + NADPH → Glycerol + NADP+ in the cytosol. Alcohol dehydrogenase  glycerol  NADP (EC 1.1.1.72), encoded by WP_011303756.1 or WP_011303820.1.
- ATP + Dihydroxyacetone → ADP + Dihydroxyacetone phosphate + H+ in the cytosol. Dihydroxyacetone kinase (EC 2.7.1.29), encoded by WP_011303716.1.

Urea cycle/amino group metabolism
- L-Arginine + H2O → Ornithine + Urea in the cytosol. Arginase (EC 3.5.3.1), encoded by WP_011302126.1 or WP_011302633.1.

Glycine, serine and threonine metabolism
- Betaine aldehyde + H2O + NAD+ → Glycine betaine + 2 H+ + NADH in the cytosol. Betaine-aldehyde dehydrogenase (EC 1.2.1.8), encoded by WP_011302188.1.
- Glycine + H+ + Lipoylprotein → CO2 + S Aminomethyldihydrolipoylprotein in the cytosol. Glycine-cleavage complex (EC 1.4.4.2), encoded by WP_011303028.1 and WP_011303029.1.

Alternate Carbon and Nitrogen source, Amines and Polyamines Metabolism
- Betaine aldehyde + H2O + NADP+ → Glycine betaine + 2 H+ + NADPH in the cytosol. Betaine-aldehyde dehydrogenase (EC 1.2.1.8), encoded by WP_011302188.1.

Butanoate metabolism
- NAD+ + R R 2 3 Butanediol ⇌ H+ + NADH + R Acetoin in the cytosol. R R  butanediol dehydrogenase (EC 1.1.1.4), encoded by WP_041784771.1.
- CO2 + H2O ⇌ H+ + Bicarbonate in the cytosol. HCO3 equilibration reaction (EC 4.2.1.1), encoded by WP_002484043.1 (can also be spontaneous).

Lipid & Cell Wall Metabolism
- H2O + 0.02 CDPdiacylglycerol (Saureus) → CMP + 2 H+ + 0.02 Phosphatidate (Saureus) in the cytosol. CDP-Diacylglycerol pyrophostatase (Saureus), no gene assigned.
- CTP + H+ + 0.02 Phosphatidate (Saureus) ⇌ Diphosphate + 0.02 CDPdiacylglycerol (Saureus) in the cytosol. CDP-Diacylglycerol synthetase (Saureus), encoded by WP_002483462.1.

Other Amino Acid Metabolism
- Choline + NAD+ → Betaine aldehyde + H+ + NADH in the cytosol. Choline dehydrogenase (EC 1.1.1.1), encoded by WP_002482148.1.
- D-Alanine + H2O + O2 → Hydrogen peroxide + Ammonium + Pyruvate in the cytosol. D amino acid oxidase (EC 1.4.3.3), encoded by WP_011304056.1.

Nucleotide Metabolism
- ATP + Ammonium + UTP → ADP + CTP + 2 H+ + Phosphate in the cytosol. CTP synthase  NH3 (EC 6.3.4.2), encoded by WP_011302663.1.

Phenylacetyl-CoA pathway
- CoA + 2 H2O + 1,2-Dihydroxy-1,2-dihydrophenylacetyl-CoA → (3S)-3-Hydroxyadipyl-CoA + Acetyl-CoA + H+ + H2 in the cytosol. 1,2-Dihydroxy-1,2-dihydrophenylacetyl-CoA Hydratase/Isomerase/Ketothiolase complex, no gene assigned.

Riboflavin metabolism
- GTP + 3 H2O → Formate + 2 H+ + Diphosphate + 2 5 Diamino 6 hydroxy 4 5 phosphoribosylamino pyrimidine in the cytosol. GTP cyclohydrolase II, encoded by WP_011302850.1.
- H+ + H2O + 2 5 Diamino 6 hydroxy 4 5 phosphoribosylamino pyrimidine → 5-Amino-6-(5'-phosphoribosylamino)uracil + Ammonium in the cytosol. Diaminohydroxyphosphoribosylaminopyrimidine deaminase, encoded by WP_011302848.1.

Polyprenyl Metabolism
- Farnesyl diphosphate + 7 Isopentenyl diphosphate → 7 Diphosphate + All trans Decaprenyl diphosphate in the cytosol. Decaprenyl synthase (EC 2.5.1.91), no gene assigned.
- Isopentenyl diphosphate + All trans Decaprenyl diphosphate → Diphosphate + Undecaprenyl diphosphate in the cytosol. Undecaprenyl-diphosphate synthase, encoded by WP_011303261.1.

Methane metabolism
- Formate + NAD+ → CO2 + NADH in the cytosol. Formate dehydrogenase (EC 1.2.1.2), encoded by WP_011302546.1 and WP_041784852.1.

Phosphate and sulfur
- Methanesulfonate + O2 + Flavin mononucleotide reduced → Formaldehyde + FMN + H+ + H2O + Sulfite in the cytosol. FmnRD dependent monooxygenase  methanesulfonate, encoded by WP_011302092.1.
- 4 H+ + 3 NADPH + Sulfite → 3 H2O + Hydrogen sulfide + 3 NADP+ in the cytosol. Sulfite reductase  NADPH2 (EC 1.8.1.2), encoded by WP_011303998.1 or WP_011303999.1.

Energy Metabolism
- 2 Fe3+ [extracellular space] + Ubiquinol [cytosol] → 2 Fe2+ [extracellular space] + 2 H+ [extracellular space] + Ubiquinone [cytosol]. Quinon:iron(III) oxidoreductase, no gene assigned.

Membrane bioenergetics
- FMN + H+ + NADPH → NADP+ + Flavin mononucleotide reduced in the cytosol. FMN reductase  NADPH dependent, encoded by WP_011303929.1.

Respiratory chain
- NADP+ + Reduced ferredoxin ⇌ H+ + NADPH + Oxidized ferredoxin in the cytosol. FRDO (EC 1.18.1.2), no gene assigned.

Galactose metabolism
- Alpha-D-Galactose 1-phosphate + H+ + UTP ⇌ Diphosphate + UDPgalactose in the cytosol. Galactose 1 phosphate uridylyltransferase (EC 2.7.7.64), encoded by WP_011302571.1.

One carbon pool by folate
- 5,6,7,8-Tetrahydrofolate + S Aminomethyldihydrolipoylprotein → 5,10-Methylenetetrahydrofolate + Ammonium + Dihydrolipolprotein in the cytosol. Glycine cleavage complex (EC 2.1.2.10), encoded by WP_011303027.1 and WP_011303547.1.

Putative Transporters
- D-Glucarate [extracellular space] + H+ [extracellular space] ⇌ D-Glucarate [cytosol] + H+ [cytosol]. D-glucarate transport via proton symport, reversible, encoded by WP_011302373.1.

Glyoxylate and dicarboxylate metabolism
- Glycine + H2O + O2 → Glyoxylate + Hydrogen peroxide + Ammonium in the cytosol. Glycine oxidase (EC 1.4.3.19, 1.4.3.3), encoded by WP_011304056.1.

Calvin cycle/Pentose phosphate pathway
- (R)-S-Lactoylglutathione ⇌ Reduced glutathione + Methylglyoxal in the cytosol. Glyoxalase I; Ni-dependent (EC 4.4.1.5), no gene assigned.

Glutathione metabolism
- 2 Reduced glutathione + Hydrogen peroxide → Oxidized glutathione + 2 H2O in the cytosol. Glutathione peridoxase (EC 1.11.1.9), encoded by WP_011303223.1.

Vitamins and Cofactor Biosynthesis
- 4-Amino-5-hydroxymethyl-2-methylpyrimidine + CTP → 4-Amino-2-methyl-5-phosphomethylpyrimidine + CDP + H+ in the cytosol. Hydroxymethylpyrimidine kinase (CTP), no gene assigned.

Lipids
- Acetyl-CoA + 17 H+ + 6 Malonyl-CoA + 12 NADPH → 6 CO2 + 7 CoA + 5 H2O + 12 NADP+ + Tetradecanoate (n-C14:0) in the cytosol. B-ketoacyl synthetase (n-C14:0) (EC 2.3.1.41), encoded by WP_002483774.1 and WP_011303494.1.

Fatty acid elongation
- Acetyl-CoA + 20 H+ + 7 Malonyl-CoA + 14 NADPH → 7 CO2 + 8 CoA + 6 H2O + Hexadecanoate (n-C16:0) + 14 NADP+ in the cytosol. B-ketoacyl synthetase (palmitate, n-C16:0) (EC 2.3.1.85), encoded by WP_002483774.1 and WP_011303494.1.

ATP-driven transport
- ATP [cytosol] + H2O [cytosol] + L-Lysine [extracellular space] → ADP [cytosol] + H+ [cytosol] + L-Lysine [cytosol] + Phosphate [cytosol]. L-lysine transport via ABC system (EC 3.6.3.21), encoded by WP_002483062.1 or WP_011303204.1.

Starch and sucrose metabolism
- H2O + Maltose → 2 D-Glucose in the cytosol. Alpha glucosidase (EC 3.2.1.20), encoded by WP_011303051.1.

Terpenoid backbone biosynthesis
- 2-C-methyl-D-erythritol 2,4-cyclodiphosphate + NADPH → 1-hydroxy-2-methyl-2-(E)-butenyl 4-diphosphate + H2O + NADP+ in the cytosol. 2C-methyl-D-erythritol 2,4 cyclodiphosphate dehydratase, no gene assigned.

Inositol phosphate metabolism
- D-Glucose 6-phosphate → 1D-myo-Inositol 1-phosphate in the cytosol. Myo Inositol 1 phosphate synthase (EC 5.5.1.4), no gene assigned.

Wood Ljungadhl Pathway
- H+ + 5,10-Methylenetetrahydrofolate + 2 NADH + Ferredoxin (oxidized form 4:2) ⇌ 5-Methyltetrahydrofolate + 2 NAD+ + Ferredoxin (reduced form 4:2) in the cytosol. 5,10-methylenetetrahydrofolate reductase (Ferredoxin) Electron bifurcating, no gene assigned.

Oxidoreduction of electron transfer metabolites
- 4.5 H+ [cytosol] + NADH [cytosol] + Ubiquinone-8 [cytosol] → NAD+ [cytosol] + Ubiquinol-8 [cytosol] + 3.5 H+ [extracellular space]. NADH dehydrogenase (ubiquinone-8 & 3.5 protons) (EC 1.6.5.3), encoded by WP_011302236.1 and WP_011303514.1 and WP_011303523.1 and WP_011303525.1 and WP_011303738.1 and WP_011303971.1.

Nicotinate and nicotinamide metabolism
- H+ + Nicotinate + 5-Phospho-alpha-D-ribose 1-diphosphate → Nicotinate D-ribonucleotide + Diphosphate in the cytosol. NAPRTase (EC 2.4.2.11), encoded by WP_011302757.1.

Channel-type facilitator
- Nitrite [cytosol] → Nitrite [extracellular space]. Nitrite transport, extracellular, encoded by WP_011302162.1.

Other
- H+ + Ammonia ⇌ Ammonium in the cytosol. Ammomnium proton dissociation, spontaneous (no gene).

Biomass and maintenance functions
- ATP + H2O → ADP + H+ + Phosphate in the cytosol. Nucleoside-triphosphatase (ATP) (EC 3.6.4.9), encoded by WP_002483153.1 or WP_011303295.1 or WP_011303863.1.
- ATP + H2O → ADP + H+ + Phosphate in the cytosol. ATP maintenance requirement (EC 3.6.1.15, 3.6.1.3, 3.6.1.5), spontaneous (no gene).

Nitrite metabolism
- Nitrate + Reduced thioredoxin → H2O + Nitrite + Oxidized thioredoxin in the cytosol. NTRARz, encoded by WP_002484274.1.

Central Metabolism
- Acetoacetate + Succinyl-CoA → Acetoacetyl-CoA + Succinate in the cytosol. 3-oxoacid CoA-transferase (Succinyl-CoA: acetoacetate) (EC 2.8.3.5), encoded by WP_011303829.1 and WP_011303830.1.
- ATP + Phosphate + Pyruvate → AMP + H+ + Phosphoenolpyruvate + Diphosphate in the cytosol. Pyruvate,phosphate dikinase. (EC 2.7.9.1), encoded by WP_011302176.1.

ORN transport
- ATP [cytosol] + H2O [cytosol] + Ornithine [extracellular space] → ADP [cytosol] + H+ [cytosol] + Ornithine [cytosol] + Phosphate [cytosol]. Ornithine transport via ABC system (EC 3.6.3.21), encoded by WP_002482190.1 and WP_011302232.1 and WP_011302233.1.

Phenylalanine metabolism
- H2 + O2 + Phenylacetyl-CoA → 1,2-Dihydroxy-1,2-dihydrophenylacetyl-CoA in the cytosol. Phenylacetyl-CoA oxygenase/reductase, no gene assigned.

Respiration
- ATP + Diphosphate → ADP + Inorganic triphosphate in the cytosol. Polyphosphate kinase, encoded by WP_011302400.1.

Raffinose Metabolism
- H2O + Raffinose → D-Fructose + Melibiose in the cytosol. Raffinose hydrolyzing enzyme (EC 3.2.1.26), encoded by WP_011302726.1.

Fructose and mannose metabolism
- NAD+ + D-Sorbitol → D-Fructose + H+ + NADH in the cytosol. D sorbitol dehydrogenase  D fructose producing (EC 1.1.1.15), encoded by WP_011302342.1.

Secondary transporters
- H+ [extracellular space] + D-Sorbitol [extracellular space] → H+ [cytosol] + D-Sorbitol [cytosol]. D sorbitol transport in via proton symport, no gene assigned.

Glycogen and sucrose metabolism
- H2O + Sucrose 6-phosphate → Phosphate + Sucrose in the cytosol. Sucrose-phosphate phosphatase (EC 3.1.3.24), no gene assigned.

Alanine, aspartate and glutamate metabolism
- Pyruvate + L-Serine ⇌ L-Alanine + Hydroxypyruvate in the cytosol. Serine-pyruvate aminotransferase (EC 2.6.1.51), no gene assigned.

FUM transport
- Succinate [cytosol] + Fumarate [extracellular space] ⇌ Fumarate [cytosol] + Succinate [extracellular space]. Succinate:fumarate antiporter, no gene assigned.

Cofactor and Prosthetic Group Metabolism
- Hydrogen peroxide + Reduced thioredoxin → 2 H2O + Oxidized thioredoxin in the cytosol. Hydrogen peroxide reductase (thioredoxin) (EC 1.11.1.16), encoded by (WP_002484274.1 and WP_011303549.1) or (WP_011302796.1 and WP_011303383.1).

Thiamine metabolism
- H2O + Thiamin → 4-Amino-5-hydroxymethyl-2-methylpyrimidine + 4-Methyl-5-(2-hydroxyethyl)-thiazole + H+ in the cytosol. Thiaminase (EC 3.5.99.2), encoded by WP_011302686.1.

Tryptophan metabolism
- 2-Oxoglutarate + L-Tryptophan ⇌ L-Glutamate + Indolepyruvate in the cytosol. Tryptophan transaminase (EC 2.6.1.27), encoded by WP_011302254.1.

Aminosugar metabolism
- H2O + UDP-N-acetyl-D-glucosamine → N-Acetyl-D-mannosamine + H+ + UDP in the cytosol. UDP-N-acetyl-D-glucosamine 2-epimerase (Hydrolysis) (EC 5.1.3.7), encoded by WP_011302676.1.

UREA CYCLE
- 2 H+ + H2O + Urea → CO2 + 2 Ammonium in the cytosol. Urease (EC 3.5.1.5), encoded by WP_002482214.1 and WP_002482218.1 and WP_011302247.1 and WP_011302248.1 and WP_011302249.1 and WP_011302250.1 and WP_011302251.1.